A KEGG organism pathway
Organism: Sphingomicrobium maritimum (Prokaryotes > Bacteria > Alphaproteobacteria > Sphingomicrobium)
Projected from a reference pathway through KEGG orthologs, so not all of it need apply to this organism.
Only part of this genome's gene assignments is listed here.

Reaction sequence 1:
1) D-Fructose 6-phosphate => D-Glucosamine 6-phosphate. L-Glutamine + D-Fructose 6-phosphate <=> L-Glutamate + D-Glucosamine 6-phosphate (R00768, EC 2.6.1.16). Catalysed by glutamine---fructose-6-phosphate transaminase (isomerizing): glmS (WJT74_02530).
2) D-Glucosamine 6-phosphate => alpha-D-Glucosamine 1-phosphate. alpha-D-Glucosamine 1-phosphate <=> D-Glucosamine 6-phosphate (R02060, EC 5.4.2.10). Catalysed by phosphoglucosamine mutase: glmM (WJT74_05795).
3) alpha-D-Glucosamine 1-phosphate => N-Acetyl-alpha-D-glucosamine 1-phosphate. Acetyl-CoA + alpha-D-Glucosamine 1-phosphate <=> CoA + N-Acetyl-alpha-D-glucosamine 1-phosphate (R05332, EC 2.3.1.157). Catalysed by bifunctional UDP-N-acetylglucosamine pyrophosphorylase / glucosamine-1-phosphate N-acetyltransferase: glmU (WJT74_02520).
4) N-Acetyl-alpha-D-glucosamine 1-phosphate => UDP-N-acetyl-alpha-D-glucosamine. UTP + N-Acetyl-alpha-D-glucosamine 1-phosphate <=> Diphosphate + UDP-N-acetyl-alpha-D-glucosamine (R00416, EC 2.7.7.23). Catalysed by bifunctional UDP-N-acetylglucosamine pyrophosphorylase / glucosamine-1-phosphate N-acetyltransferase: glmU.
5) UDP-N-acetyl-alpha-D-glucosamine => UDP-N-acetyl-3-(1-carboxyvinyl)-D-glucosamine. Phosphoenolpyruvate + UDP-N-acetyl-alpha-D-glucosamine <=> UDP-N-acetyl-3-(1-carboxyvinyl)-D-glucosamine + Orthophosphate (R00660, EC 2.5.1.7). Catalysed by UDP-N-acetylglucosamine 1-carboxyvinyltransferase: murA (WJT74_00490).
6) UDP-N-acetyl-3-(1-carboxyvinyl)-D-glucosamine => UDP-N-acetylmuramate. UDP-N-acetylmuramate + NAD+ <=> UDP-N-acetyl-3-(1-carboxyvinyl)-D-glucosamine + NADH + H+ (R03191, EC 1.3.1.98). Catalysed by UDP-N-acetylmuramate dehydrogenase: murB (WJT74_08460). Alternatively: UDP-N-acetylmuramate + NADP+ <=> UDP-N-acetyl-3-(1-carboxyvinyl)-D-glucosamine + NADPH + H+ (R03192, EC 1.3.1.98). Catalysed by UDP-N-acetylmuramate dehydrogenase: murB.

Reaction sequence 2 (genes listed for only part of it):
1) UDP-N-acetyl-alpha-D-glucosamine => UDP-N-acetyl-2-amino-2-deoxy-D-glucuronate. UDP-N-acetyl-alpha-D-glucosamine + 2 NAD+ + H2O <=> UDP-N-acetyl-2-amino-2-deoxy-D-glucuronate + 2 NADH + 2 H+ (R00421, EC 1.1.1.136). Catalysed by UDP-N-acetyl-D-glucosamine/UDP-N-acetyl-D-galactosamine dehydrogenase: tviB (WJT74_05620).
2) UDP-N-acetyl-2-amino-2-deoxy-D-glucuronate <=> UDP-N-acetyl-D-galactosaminuronic acid. Reaction R08706.
3) From the substrate of step 1: UDP-N-acetyl-alpha-D-glucosamine <=> UDP-N-acetyl-D-galactosamine. Reaction R00418.
4) UDP-N-acetyl-D-galactosamine => UDP-N-acetyl-D-galactosaminuronic acid. UDP-N-acetyl-D-galactosamine + 2 NAD+ + H2O <=> UDP-N-acetyl-D-galactosaminuronic acid + 2 NADH + 2 H+ (R06894, EC 1.1.1.-). Catalysed by UDP-N-acetyl-D-glucosamine/UDP-N-acetyl-D-galactosamine dehydrogenase: tviB.

Further reactions:
* alpha-D-Glucose => alpha-D-Glucose 6-phosphate. ATP + alpha-D-Glucose <=> ADP + alpha-D-Glucose 6-phosphate (R01786, EC 2.7.1.2). Catalysed by glucokinase: glk (WJT74_00805).
* UDP-glucuronate <=> UDP-D-galacturonate (R01385, EC 5.1.3.6). Catalysed by UDP-glucuronate 4-epimerase: WJT74_05635.
* UDP-N-acetyl-alpha-D-glucosamine <=> UDP-N-acetyl-D-mannosamine (R00420, EC 5.1.3.14). Catalysed by UDP-N-acetylglucosamine 2-epimerase (non-hydrolysing): wecB (WJT74_01005).
* alpha-D-Glucose 6-phosphate <=> D-Fructose 6-phosphate (R13199, EC 5.3.1.9). Catalysed by glucose-6-phosphate isomerase: pgi (WJT74_02590).

The pathway described above: Biosynthesis of nucleotide sugars - Sphingomicrobium maritimum
KEGG pathway smat01250
Class: Pathway map

Modules complete in this genome:
* UDP-GlcNAc biosynthesis, prokaryotes, Fru-6P => UDP-GlcNAc (M00909)
* UDP-MurNAc biosynthesis, Fru-6P => UDP-MurNAc (M00995)
* UDP-GlcA/GalA biosynthesis, UDP-Glc => UDP-GlcA => UDP-GalA (M00999)
